Pathway: Microbial metabolism in diverse environments - Bacillus cereus FRI-35 (part 1 of 2)
KEGG pathway bcer01120
Organism: Bacillus cereus FRI-35 (Prokaryotes > Bacteria > Bacilli > Bacillus)
Projected from a reference pathway through KEGG orthologs, so not all of it need apply to this organism.
Class: Pathway map

Pentose phosphate pathway (Pentose phosphate cycle) (module M00004, complete in this genome):
Step 1: beta-D-Glucose 6-phosphate <=> D-Glucono-1,5-lactone 6-phosphate. beta-D-Glucose 6-phosphate + NADP+ <=> D-Glucono-1,5-lactone 6-phosphate + NADPH + H+ (R02736, EC 1.1.1.363, 1.1.1.49). Catalysed by glucose-6-phosphate 1-dehydrogenase: BCK_18225. Alternatively: beta-D-Glucose 6-phosphate + NAD+ <=> D-Glucono-1,5-lactone 6-phosphate + NADH + H+ (R10907, EC 1.1.1.363). Catalysed by glucose-6-phosphate 1-dehydrogenase: BCK_18225.
Step 2: D-Glucono-1,5-lactone 6-phosphate <=> 6-Phospho-D-gluconate. D-Glucono-1,5-lactone 6-phosphate + H2O <=> 6-Phospho-D-gluconate (R02035, EC 3.1.1.31). Catalysed by 6-phosphogluconolactonase: BCK_18255.
Step 3: 6-Phospho-D-gluconate <=> D-Ribulose 5-phosphate. 6-Phospho-D-gluconate + NADP+ <=> D-Ribulose 5-phosphate + CO2 + NADPH + H+ (R01528, EC 1.1.1.44). Catalysed by 6-phosphogluconate dehydrogenase: BCK_18235, BCK_23465. Alternatively: 6-Phospho-D-gluconate + NAD+ <=> D-Ribulose 5-phosphate + CO2 + NADH + H+ (R10221, EC 1.1.1.343). Catalysed by 6-phosphogluconate dehydrogenase: BCK_18235, BCK_23465.
Step 4: D-Ribulose 5-phosphate <=> D-Xylulose 5-phosphate (R01529, EC 5.1.3.1). Catalysed by ribulose-phosphate 3-epimerase: BCK_15945.
Step 5: From the product of step 3: D-Ribulose 5-phosphate <=> D-Ribose 5-phosphate. D-Ribose 5-phosphate <=> D-Ribulose 5-phosphate (R01056, EC 5.3.1.6). Catalysed by ribose 5-phosphate isomerase A: BCK_20925; ribose 5-phosphate isomerase B: BCK_08770.
Step 6: D-Ribose 5-phosphate + D-Xylulose 5-phosphate <=> Sedoheptulose 7-phosphate + D-Glyceraldehyde 3-phosphate. Sedoheptulose 7-phosphate + D-Glyceraldehyde 3-phosphate <=> D-Ribose 5-phosphate + D-Xylulose 5-phosphate (R01641, EC 2.2.1.1). Catalysed by transketolase: BCK_16785, BCK_18230.
Step 7: Sedoheptulose 7-phosphate + D-Glyceraldehyde 3-phosphate <=> D-Erythrose 4-phosphate + D-Fructose 6-phosphate (R08575, EC 2.2.1.2). Catalysed by transaldolase: BCK_04795, BCK_18240.
Step 8: D-Erythrose 4-phosphate + D-Xylulose 5-phosphate <=> D-Fructose 6-phosphate + D-Glyceraldehyde 3-phosphate. D-Fructose 6-phosphate + D-Glyceraldehyde 3-phosphate <=> D-Erythrose 4-phosphate + D-Xylulose 5-phosphate (R01067, EC 2.2.1.1). Catalysed by transketolase: BCK_16785, BCK_18230.
Step 9: D-Fructose 6-phosphate <=> alpha-D-Glucose 6-phosphate. alpha-D-Glucose 6-phosphate <=> D-Fructose 6-phosphate (R13199, EC 5.3.1.9). Catalysed by glucose-6-phosphate isomerase: pgi (BCK_10760).
Step 10: alpha-D-Glucose 6-phosphate <=> beta-D-Glucose 6-phosphate (R02739, EC 5.3.1.9). Catalysed by glucose-6-phosphate isomerase: pgi.

Catechol meta-cleavage, catechol => acetyl-CoA / 4-methylcatechol => propanoyl-CoA (module M00569, complete in this genome):
Step 1: Catechol <=> 2-Hydroxymuconate semialdehyde. Catechol + Oxygen <=> 2-Hydroxymuconate semialdehyde (R00816, EC 1.13.11.2). Catalysed by catechol 2,3-dioxygenase: BCK_13400, BCK_17615.
Step 2: 2-Hydroxymuconate semialdehyde <=> 2-Hydroxymuconate. 2-Hydroxymuconate semialdehyde + NAD+ + H2O <=> 2-Hydroxymuconate + NADH + H+ (R02762, EC 1.2.1.85). Catalysed by aminomuconate-semialdehyde/2-hydroxymuconate-6-semialdehyde dehydrogenase: BCK_24235.
Step 3: 2-Hydroxymuconate <=> gamma-Oxalocrotonate (R03966, EC 5.3.2.6). Catalysed by 4-oxalocrotonate tautomerase: BCK_08465, BCK_24210.
Step 4: gamma-Oxalocrotonate <=> 2-Hydroxy-2,4-pentadienoate. gamma-Oxalocrotonate <=> 2-Hydroxy-2,4-pentadienoate + CO2 (R02602, EC 4.1.1.77). Catalysed by 2-oxo-3-hexenedioate decarboxylase: BCK_24215.
Step 5: 2-Hydroxy-2,4-pentadienoate <=> 4-Hydroxy-2-oxopentanoate. 2-Hydroxy-2,4-pentadienoate + H2O <=> 4-Hydroxy-2-oxopentanoate (R02601, EC 4.2.1.80). Catalysed by 2-keto-4-pentenoate hydratase: BCK_24230.
Step 6: 4-Hydroxy-2-oxopentanoate <=> Pyruvate + Acetaldehyde. Acetaldehyde + Pyruvate <=> 4-Hydroxy-2-oxopentanoate (R00750, EC 4.1.3.39). Catalysed by 4-hydroxy 2-oxovalerate aldolase: BCK_24220.
Step 7: Acetaldehyde <=> Acetyl-CoA. Acetaldehyde + CoA + NAD+ <=> Acetyl-CoA + NADH + H+ (R00228, EC 1.2.1.10). Catalysed by acetaldehyde dehydrogenase / alcohol dehydrogenase: BCK_13340; acetaldehyde dehydrogenase: BCK_24225.
Step 8: New starting compound: 4-Methylcatechol <=> 2-Hydroxy-5-methyl-cis,cis-muconic semialdehyde. 4-Methylcatechol + Oxygen <=> 2-Hydroxy-5-methyl-cis,cis-muconic semialdehyde (R05295, EC 1.13.11.2). Catalysed by catechol 2,3-dioxygenase: BCK_13400, BCK_17615.
Step 9: 2-Hydroxy-5-methyl-cis,cis-muconic semialdehyde <=> 2-Hydroxy-5-methyl-cis,cis-muconate. 2-Hydroxy-5-methyl-cis,cis-muconic semialdehyde + NAD+ + H2O <=> 2-Hydroxy-5-methyl-cis,cis-muconate + NADH + H+ (R05353, EC 1.2.1.85). Catalysed by aminomuconate-semialdehyde/2-hydroxymuconate-6-semialdehyde dehydrogenase: BCK_24235.
Step 10: 2-Hydroxy-5-methyl-cis,cis-muconate <=> 2-Oxo-5-methyl-cis-muconate (R05389, EC 5.3.2.6). Catalysed by 4-oxalocrotonate tautomerase: BCK_08465, BCK_24210.
Step 11: 2-Oxo-5-methyl-cis-muconate <=> 2-Hydroxy-cis-hex-2,4-dienoate. 2-Oxo-5-methyl-cis-muconate <=> 2-Hydroxy-cis-hex-2,4-dienoate + CO2 (R05374, EC 4.1.1.77). Catalysed by 2-oxo-3-hexenedioate decarboxylase: BCK_24215.
Step 12: 2-Hydroxy-cis-hex-2,4-dienoate <=> 4-Hydroxy-2-oxohexanoic acid. Reaction R05864. No gene is listed for this step.
Step 13: 4-Hydroxy-2-oxohexanoic acid <=> Pyruvate + Propanal. Reaction R05298. No gene is listed for this step.
Step 14: Propanal <=> Propanoyl-CoA. Reaction R09097. No gene is listed for this step.

Methylcitrate cycle (module M00982, complete in this genome):
Step 1: Oxaloacetate + Propanoyl-CoA <=> 2-Methylcitrate. 2-Methylcitrate + CoA <=> Propanoyl-CoA + Oxaloacetate + H2O (R00931, EC 2.3.3.5). Catalysed by 2-methylcitrate synthase: BCK_12250.
Step 2: 2-Methylcitrate <=> 2-Methyl-trans-aconitate. Reaction R11263. No gene is listed for this step.
Step 3: 2-Methyl-trans-aconitate <=> (Z)-But-2-ene-1,2,3-tricarboxylate. Reaction R11264. No gene is listed for this step.
- Alternative to steps 2-3: 2-Methylcitrate <=> (Z)-But-2-ene-1,2,3-tricarboxylate. 2-Methylcitrate <=> (Z)-But-2-ene-1,2,3-tricarboxylate + H2O (R04424, EC 4.2.1.79). Catalysed by 2-methylcitrate dehydratase: prpD (BCK_23150).
Step 4: (Z)-But-2-ene-1,2,3-tricarboxylate <=> (2S,3R)-3-Hydroxybutane-1,2,3-tricarboxylate. (2S,3R)-3-Hydroxybutane-1,2,3-tricarboxylate <=> (Z)-But-2-ene-1,2,3-tricarboxylate + H2O (R04425, EC 4.2.1.99). Catalysed by aconitate hydratase A / 2-methylisocitrate dehydratase: BCK_17175.
Step 5: (2S,3R)-3-Hydroxybutane-1,2,3-tricarboxylate <=> Succinate. (2S,3R)-3-Hydroxybutane-1,2,3-tricarboxylate <=> Pyruvate + Succinate (R00409, EC 4.1.3.30). Catalysed by isocitrate/methylisocitrate lyase: BCK_02735; methylisocitrate lyase: BCK_23145.
Step 6: Succinate <=> Fumarate. Quinone + Succinate <=> Hydroquinone + Fumarate (R02164, EC 1.3.5.1). Catalysed by succinate dehydrogenase flavoprotein subunit: sdhA (BCK_12645); succinate dehydrogenase iron-sulfur subunit: sdhB (BCK_12650); succinate dehydrogenase cytochrome b subunit: BCK_12640.
Step 7: Fumarate <=> (S)-Malate. (S)-Malate <=> Fumarate + H2O (R01082, EC 4.2.1.2). Catalysed by fumarate hydratase, class I: BCK_05700; fumarate hydratase, class II: fumC (BCK_25755).
Step 8: (S)-Malate <=> Oxaloacetate. (S)-Malate + NAD+ <=> Oxaloacetate + NADH + H+ (R00342, EC 1.1.1.37). Catalysed by malate dehydrogenase: BCK_12260. Alternatively: (S)-Malate + Quinone <=> Oxaloacetate + Hydroquinone (R00361, EC 1.1.5.4). Catalysed by malate dehydrogenase (quinone): BCK_20050.

Phosphate acetyltransferase-acetate kinase pathway, acetyl-CoA => acetate (module M00579, complete in this genome):
Step 1: Acetyl-CoA <=> Acetyl phosphate. Acetyl-CoA + Orthophosphate <=> CoA + Acetyl phosphate (R00230, EC 2.3.1.8). Catalysed by phosphate acetyltransferase: eutD (BCK_08420).
Step 2: Acetyl phosphate <=> Acetate. ATP + Acetate <=> ADP + Acetyl phosphate (R00315, EC 2.7.2.1). Catalysed by acetate kinase: BCK_12010.

Reductive pentose phosphate cycle (Calvin cycle) (module M00165, partly present):
Step 1: CO2 + D-Ribulose 1,5-bisphosphate <=> 3-Phospho-D-glycerate. Reaction R00024. No gene is listed for this step.
Step 2: 3-Phospho-D-glycerate <=> 3-Phospho-D-glyceroyl phosphate. ATP + 3-Phospho-D-glycerate <=> ADP + 3-Phospho-D-glyceroyl phosphate (R01512, EC 2.7.2.3). Catalysed by phosphoglycerate kinase: pgk (BCK_09710).
Step 3: 3-Phospho-D-glyceroyl phosphate <=> D-Glyceraldehyde 3-phosphate. D-Glyceraldehyde 3-phosphate + Orthophosphate + NAD+ <=> 3-Phospho-D-glyceroyl phosphate + NADH + H+ (R01061, EC 1.2.1.12, 1.2.1.59). Catalysed by glyceraldehyde 3-phosphate dehydrogenase (phosphorylating): BCK_09705; glyceraldehyde-3-phosphate dehydrogenase (NAD(P)+) (phosphorylating): BCK_12305. Alternatively: D-Glyceraldehyde 3-phosphate + Orthophosphate + NADP+ <=> 3-Phospho-D-glyceroyl phosphate + NADPH + H+ (R01063, EC 1.2.1.59). Catalysed by glyceraldehyde-3-phosphate dehydrogenase (NAD(P)+) (phosphorylating): BCK_12305.
Step 4: D-Glyceraldehyde 3-phosphate <=> Glycerone phosphate (R01015, EC 5.3.1.1). Catalysed by triosephosphate isomerase (TIM): tpiA (BCK_09715).
Step 5: D-Glyceraldehyde 3-phosphate + Glycerone phosphate <=> D-Fructose 1,6-bisphosphate. D-Fructose 1,6-bisphosphate <=> Glycerone phosphate + D-Glyceraldehyde 3-phosphate (R01068, EC 4.1.2.13). Catalysed by fructose-bisphosphate aldolase, class II: BCK_08675, BCK_22275.
Step 6: D-Fructose 1,6-bisphosphate <=> D-Fructose 6-phosphate. D-Fructose 1,6-bisphosphate + H2O <=> D-Fructose 6-phosphate + Orthophosphate (R00762, EC 3.1.3.11). Catalysed by fructose-1,6-bisphosphatase II: glpX (BCK_08685), BCK_10450.
Step 7: D-Fructose 6-phosphate + D-Glyceraldehyde 3-phosphate <=> D-Erythrose 4-phosphate + D-Xylulose 5-phosphate. Reaction R01067 (BCK_16785, BCK_18230), as in step 8 of module M00004.
Step 8: D-Erythrose 4-phosphate + Glycerone phosphate <=> Sedoheptulose 1,7-bisphosphate. Sedoheptulose 1,7-bisphosphate <=> Glycerone phosphate + D-Erythrose 4-phosphate (R01829, EC 4.1.2.13). Catalysed by fructose-bisphosphate aldolase, class II: BCK_08675, BCK_22275.
Step 9: From the product of step 7: D-Erythrose 4-phosphate + D-Fructose 6-phosphate <=> Sedoheptulose 7-phosphate + D-Glyceraldehyde 3-phosphate. Reaction R08575 (BCK_04795, BCK_18240), as in step 7 of module M00004.
Step 10: From the product of step 8: Sedoheptulose 1,7-bisphosphate <=> Sedoheptulose 7-phosphate. Reaction R01845. No gene is listed for this step.
Step 11: Sedoheptulose 7-phosphate + D-Glyceraldehyde 3-phosphate <=> D-Ribose 5-phosphate + D-Xylulose 5-phosphate. Reaction R01641 (BCK_16785, BCK_18230), as in step 6 of module M00004.
Step 12: D-Ribose 5-phosphate <=> D-Ribulose 5-phosphate. Reaction R01056 (BCK_20925, BCK_08770), as in step 5 of module M00004.
Step 13: From the product of step 11: D-Xylulose 5-phosphate <=> D-Ribulose 5-phosphate. Reaction R01529 (BCK_15945), as in step 4 of module M00004.
Step 14: D-Ribulose 5-phosphate <=> D-Ribulose 1,5-bisphosphate. Reaction R01523. No gene is listed for this step.

Reductive citrate cycle (Arnon-Buchanan cycle) (module M00173, partly present):
Step 1: Acetyl-CoA <=> Pyruvate. 2 Reduced ferredoxin + Acetyl-CoA + CO2 + 2 H+ <=> 2 Oxidized ferredoxin + Pyruvate + CoA (R01196, EC 1.2.7.11). Catalysed by 2-oxoglutarate/2-oxoacid ferredoxin oxidoreductase subunit alpha: BCK_16370; 2-oxoglutarate/2-oxoacid ferredoxin oxidoreductase subunit beta: BCK_16375.
Step 2: Pyruvate <=> Phosphoenolpyruvate. Reaction R00199 or R00206. No gene is listed for this step.
Step 3: Phosphoenolpyruvate <=> Oxaloacetate. Reaction R00345. No gene is listed for this step.
- Alternative to steps 2-3: Pyruvate <=> Oxaloacetate. ATP + Pyruvate + HCO3- <=> ADP + Orthophosphate + Oxaloacetate (R00344, EC 6.4.1.1). Catalysed by pyruvate carboxylase: BCK_15500.
Step 4: Oxaloacetate <=> (S)-Malate. Reaction R00342 (BCK_12260), as in step 8 of module M00982.
Step 5: (S)-Malate <=> Fumarate. Reaction R01082 (BCK_05700, fumC), as in step 7 of module M00982.
Step 6: Fumarate <=> Succinate. Reaction R02164 (sdhA, sdhB, BCK_12640), as in step 6 of module M00982.
Step 7: Succinate <=> Succinyl-CoA. ATP + Succinate + CoA <=> ADP + Orthophosphate + Succinyl-CoA (R00405, EC 6.2.1.5). Catalysed by succinyl-CoA synthetase alpha subunit: BCK_16075; succinyl-CoA synthetase beta subunit: sucC (BCK_16070).
Step 8: Succinyl-CoA <=> 2-Oxoglutarate. 2 Reduced ferredoxin + Succinyl-CoA + CO2 + 2 H+ <=> 2 Oxidized ferredoxin + 2-Oxoglutarate + CoA (R01197, EC 1.2.7.11, 1.2.7.3). Catalysed by 2-oxoglutarate/2-oxoacid ferredoxin oxidoreductase subunit alpha: BCK_16370; 2-oxoglutarate/2-oxoacid ferredoxin oxidoreductase subunit beta: BCK_16375.
Step 9: 2-Oxoglutarate <=> Isocitrate. Isocitrate + NADP+ <=> 2-Oxoglutarate + CO2 + NADPH + H+ (R00267, EC 1.1.1.42). Catalysed by isocitrate dehydrogenase: BCK_12255.
Step 10: Isocitrate <=> cis-Aconitate. Isocitrate <=> cis-Aconitate + H2O (R01900, EC 4.2.1.3). Catalysed by aconitate hydratase: BCK_17175.
Step 11: cis-Aconitate <=> Citrate. Citrate <=> cis-Aconitate + H2O (R01325, EC 4.2.1.3). Catalysed by aconitate hydratase: BCK_17175.
Step 12: Citrate <=> (3S)-Citryl-CoA. Reaction R01322. No gene is listed for this step.
Step 13: (3S)-Citryl-CoA <=> Oxaloacetate + Acetyl-CoA. Reaction R00354. No gene is listed for this step.

Assimilatory sulfate reduction, sulfate => H2S (module M00176, partly present):
Step 1: Sulfate <=> Adenylyl sulfate. ATP + Sulfate <=> Diphosphate + Adenylyl sulfate (R00529, EC 2.7.7.4). Catalysed by sulfate adenylyltransferase: sat (BCK_01265).
Step 2: Adenylyl sulfate <=> 3'-Phosphoadenylyl sulfate. ATP + Adenylyl sulfate <=> ADP + 3'-Phosphoadenylyl sulfate (R00509, EC 2.7.1.25). Catalysed by adenylylsulfate kinase: BCK_01260.
Step 3: 3'-Phosphoadenylyl sulfate <=> Sulfite. Thioredoxin + 3'-Phosphoadenylyl sulfate <=> Thioredoxin disulfide + Sulfite + Adenosine 3',5'-bisphosphate (R02021, EC 1.8.4.8). Catalysed by phosphoadenosine phosphosulfate reductase: BCK_01270.
Step 4: Sulfite <=> Hydrogen sulfide. Hydrogen sulfide + 3 NADP+ + 3 H2O <=> Sulfite + 3 NADPH + 3 H+ (R00858, EC 1.8.1.2). Catalysed by sulfite reductase (NADPH) flavoprotein alpha-component: BCK_11385.

Assimilatory nitrate reduction, nitrate => ammonia (module M00531, partly present):
Step 1: Nitrate <=> Nitrite. Nitrite + Acceptor + H2O <=> Nitrate + Reduced acceptor (R00798, EC 1.7.99.-). Catalysed by nitrate reductase / nitrite oxidoreductase, alpha subunit: narG (BCK_23990); nitrate reductase / nitrite oxidoreductase, beta subunit: narH (BCK_23985); nitrate reductase gamma subunit: BCK_23975.
Step 2: Nitrite <=> Ammonia. Ammonia + 2 H2O + 6 Oxidized ferredoxin <=> Nitrite + 6 Reduced ferredoxin + 6 H+ (R00790, EC 1.7.7.1). Catalysed by ferredoxin-nitrite reductase: BCK_01255. Alternatively: Ammonia + 3 NAD+ + 2 H2O <=> Nitrite + 3 NADH + 3 H+ (R00787, EC 1.7.1.4). Catalysed by nitrite reductase [NAD(P)H] small subunit: BCK_23905; nitrite reductase [NAD(P)H] large subunit: BCK_23900. Alternatively: Ammonia + 3 NADP+ + 2 H2O <=> Nitrite + 3 NADPH + 3 H+ (R00789, EC 1.7.1.4). Catalysed by nitrite reductase [NAD(P)H] small subunit: BCK_23905; nitrite reductase [NAD(P)H] large subunit: BCK_23900.

Further reactions:
- Acetyl-CoA <=> Malonyl-CoA. ATP + Acetyl-CoA + HCO3- <=> ADP + Orthophosphate + Malonyl-CoA (R00742, EC 6.4.1.2). Catalysed by acetyl-CoA carboxylase, biotin carboxylase subunit: BCK_14265, BCK_22110; acetyl-CoA carboxylase carboxyl transferase subunit alpha: BCK_12220; acetyl-CoA carboxylase carboxyl transferase subunit beta: BCK_12215; acetyl-CoA carboxylase biotin carboxyl carrier protein: BCK_14260, BCK_22105.
- Propenoyl-CoA <=> Propanoyl-CoA. Propanoyl-CoA + NADP+ <=> Propenoyl-CoA + NADPH + H+ (R00919, EC 1.3.1.-). Catalysed by acrylyl-CoA reductase (NADPH): BCK_04245.
- (S)-Methylmalonyl-CoA <=> (R)-Methylmalonyl-CoA. (R)-Methylmalonyl-CoA <=> (S)-Methylmalonyl-CoA (R02765, EC 5.1.99.1). Catalysed by methylmalonyl-CoA/ethylmalonyl-CoA epimerase: BCK_25015.
- Crotonoyl-CoA <=> (S)-3-Hydroxybutanoyl-CoA. (S)-3-Hydroxybutanoyl-CoA <=> Crotonoyl-CoA + H2O (R03026, EC 4.2.1.17). Catalysed by enoyl-CoA hydratase: BCK_12610.
- (S)-3-Hydroxybutanoyl-CoA <=> Acetoacetyl-CoA. (S)-3-Hydroxybutanoyl-CoA + NAD+ <=> Acetoacetyl-CoA + NADH + H+ (R01975, EC 1.1.1.35). Catalysed by 3-hydroxyacyl-CoA dehydrogenase: BCK_10220.
- Acetoacetyl-CoA <=> Acetyl-CoA. 2 Acetyl-CoA <=> CoA + Acetoacetyl-CoA (R00238, EC 2.3.1.16, 2.3.1.9). Catalysed by acetyl-CoA C-acetyltransferase: BCK_08630, BCK_15090, BCK_17120; acetyl-CoA acyltransferase: BCK_10225.
- Acetoacetyl-CoA <=> (R)-3-Hydroxybutanoyl-CoA. (R)-3-Hydroxybutanoyl-CoA + NADP+ <=> Acetoacetyl-CoA + NADPH + H+ (R01977, EC 1.1.1.36). Catalysed by acetoacetyl-CoA reductase: BCK_01805.
- (R)-3-Hydroxybutanoyl-CoA <=> Crotonoyl-CoA. (R)-3-Hydroxybutanoyl-CoA <=> Crotonoyl-CoA + H2O (R03027, EC 4.2.1.55). Catalysed by 3-hydroxybutyryl-CoA dehydratase: BCK_01825.
- (2S)-Ethylmalonyl-CoA <=> (2R)-Ethylmalonyl-CoA (R09979, EC 5.1.99.1). Catalysed by methylmalonyl-CoA/ethylmalonyl-CoA epimerase: BCK_25015.
- Oxaloacetate + Acetyl-CoA <=> Citrate. Citrate + CoA <=> Acetyl-CoA + H2O + Oxaloacetate (R00351, EC 2.3.3.1, 2.3.3.5). Catalysed by citrate synthase: BCK_12250, BCK_23155.
- Isocitrate <=> Oxalosuccinate. Isocitrate + NADP+ <=> Oxalosuccinate + NADPH + H+ (R01899, EC 1.1.1.42). Catalysed by isocitrate dehydrogenase: BCK_12255.
- Oxalosuccinate <=> 2-Oxoglutarate. Oxalosuccinate <=> 2-Oxoglutarate + CO2 (R00268, EC 1.1.1.42). Catalysed by isocitrate dehydrogenase: BCK_12255.
- 2-Oxoglutarate <=> L-Glutamate. L-Glutamate + NADP+ + H2O <=> 2-Oxoglutarate + Ammonia + NADPH + H+ (R00248, EC 1.4.1.13). Catalysed by glutamate synthase (NADPH) large chain: BCK_05485.
- 5-Aminopentanoate <=> 5-Oxopentanoate. 5-Aminopentanoate + 2-Oxoglutarate <=> 5-Oxopentanoate + L-Glutamate (R02274, EC 2.6.1.48). Catalysed by 4-aminobutyrate aminotransferase / (S)-3-amino-2-methylpropionate transaminase / 5-aminovalerate transaminase: BCK_06285.
- 5-Oxopentanoate <=> Glutarate. 5-Oxopentanoate + NAD+ + H2O <=> Glutarate + NADH + H+ (R02401, EC 1.2.1.20). Catalysed by succinate-semialdehyde dehydrogenase / glutarate-semialdehyde dehydrogenase: BCK_06275.
- L-Lysine <=> D-Lysine (R00460, EC 5.1.1.10). Catalysed by amino-acid racemase: BCK_11415, BCK_23705.
- Glycine <=> L-Serine. 5,10-Methylenetetrahydrofolate + Glycine + H2O <=> Tetrahydrofolate + L-Serine (R00945, EC 2.1.2.1). Catalysed by glycine hydroxymethyltransferase: glyA (BCK_08780).
- Hydroxypyruvate <=> D-Glycerate. D-Glycerate + NAD+ <=> Hydroxypyruvate + NADH + H+ (R01388, EC 1.1.1.81). Catalysed by glyoxylate/hydroxypyruvate/2-ketogluconate reductase: BCK_10735.
- D-Glycerate <=> 2-Phospho-D-glycerate. D-Glycerate + ATP <=> 2-Phospho-D-glycerate + ADP (R08572, EC 2.7.1.165). Catalysed by glycerate 2-kinase: BCK_07110.
- 2-Phospho-D-glycerate <=> Phosphoenolpyruvate. 2-Phospho-D-glycerate <=> Phosphoenolpyruvate + H2O (R00658, EC 4.2.1.11). Catalysed by enolase 1/2/3: eno (BCK_09725).
- (3S)-3-Hydroxyadipyl-CoA <=> 3-Oxoadipyl-CoA. (3S)-3-Hydroxyadipyl-CoA + NAD+ <=> 3-Oxoadipyl-CoA + NADH + H+ (R06941, EC 1.1.1.157). Catalysed by 3-hydroxybutyryl-CoA dehydrogenase: BCK_08635.
- 3-Oxoadipyl-CoA <=> Succinyl-CoA. Succinyl-CoA + Acetyl-CoA <=> CoA + 3-Oxoadipyl-CoA (R00829, EC 2.3.1.16). Catalysed by acetyl-CoA acyltransferase: BCK_10225.
- Acetate <=> Acetyl-CoA. ATP + Acetate + CoA <=> AMP + Diphosphate + Acetyl-CoA (R00235, EC 6.2.1.1). Catalysed by acetyl-CoA synthetase: BCK_11870, BCK_11970, BCK_22085.
- Formate + Tetrahydrofolate <=> 10-Formyltetrahydrofolate. Tetrahydrofolate + Formate + ATP <=> ADP + Orthophosphate + 10-Formyltetrahydrofolate (R00943, EC 6.3.4.3). Catalysed by formate--tetrahydrofolate ligase: BCK_24075.
- 10-Formyltetrahydrofolate <=> 5,10-Methenyltetrahydrofolate. 5,10-Methenyltetrahydrofolate + H2O <=> 10-Formyltetrahydrofolate + H+ (R01655, EC 3.5.4.9). Catalysed by methylenetetrahydrofolate dehydrogenase (NADP+) / methenyltetrahydrofolate cyclohydrolase: BCK_14280.
- 5,10-Methenyltetrahydrofolate <=> 5,10-Methylenetetrahydrofolate. 5,10-Methylenetetrahydrofolate + NADP+ <=> 5,10-Methenyltetrahydrofolate + NADPH (R01220, EC 1.5.1.5). Catalysed by methylenetetrahydrofolate dehydrogenase (NADP+) / methenyltetrahydrofolate cyclohydrolase: BCK_14280.
- 5,10-Methylenetetrahydrofolate <=> 5-Methyltetrahydrofolate. 5-Methyltetrahydrofolate + NAD+ <=> 5,10-Methylenetetrahydrofolate + NADH + H+ (R07168, EC 1.5.1.54). Catalysed by methionine synthase / methylenetetrahydrofolate reductase (NADH): BCK_13900.
- (2R)-3-Sulfolactate <=> 3-Sulfopyruvate. (2R)-3-Sulfolactate + NAD+ <=> 3-Sulfopyruvate + NADH + H+ (R07136, EC 1.1.1.37). Catalysed by malate dehydrogenase: BCK_12260.
- L-Aspartate <=> 4-Phospho-L-aspartate. ATP + L-Aspartate <=> ADP + 4-Phospho-L-aspartate (R00480, EC 2.7.2.4). Catalysed by aspartate kinase: BCK_16250, BCK_25575.
- 4-Phospho-L-aspartate <=> L-Aspartate 4-semialdehyde. L-Aspartate 4-semialdehyde + Orthophosphate + NADP+ <=> 4-Phospho-L-aspartate + NADPH + H+ (R02291, EC 1.2.1.11). Catalysed by aspartate-semialdehyde dehydrogenase: BCK_16245, BCK_22780.
- 2-Dehydro-3-deoxy-D-gluconate <=> 2-Dehydro-3-deoxy-6-phospho-D-gluconate. ATP + 2-Dehydro-3-deoxy-D-gluconate <=> ADP + 2-Dehydro-3-deoxy-6-phospho-D-gluconate (R01541, EC 2.7.1.45). Catalysed by 2-dehydro-3-deoxygluconokinase: BCK_10925.
- 3-Oxopropanoate <=> Acetyl-CoA. 3-Oxopropanoate + CoA + NAD+ <=> Acetyl-CoA + CO2 + NADH + H+ (R00705, EC 1.2.1.18, 1.2.1.27). Catalysed by malonate-semialdehyde dehydrogenase (acetylating) / methylmalonate-semialdehyde dehydrogenase: BCK_22290, BCK_23130.
- 3-Oxopropanoate <=> Acetyl-CoA. 3-Oxopropanoate + CoA + NADP+ <=> Acetyl-CoA + CO2 + NADPH + H+ (R00706, EC 1.2.1.18). Catalysed by malonate-semialdehyde dehydrogenase (acetylating) / methylmalonate-semialdehyde dehydrogenase: BCK_22290, BCK_23130.
- D-Fructose 6-phosphate <=> D-Fructose 1,6-bisphosphate. ATP + D-Fructose 6-phosphate <=> ADP + D-Fructose 1,6-bisphosphate (R00756, EC 2.7.1.11). Catalysed by 6-phosphofructokinase 1: BCK_12225.
- Oxaloacetate <=> Phosphoenolpyruvate. ATP + Oxaloacetate <=> ADP + Phosphoenolpyruvate + CO2 (R00341, EC 4.1.1.49). Catalysed by phosphoenolpyruvate carboxykinase (ATP): BCK_11325.
- Nitrate <=> Nitrite. Nitrate + Hydroquinone <=> Nitrite + Quinone + H2O (R09497, EC 1.7.5.1). Catalysed by nitrate reductase / nitrite oxidoreductase, alpha subunit: narG; nitrate reductase / nitrite oxidoreductase, beta subunit: narH; nitrate reductase gamma subunit: BCK_23975.
- Acetaldehyde <=> Acetate. Acetaldehyde + NAD+ + H2O <=> Acetate + NADH + H+ (R00710, EC 1.2.1.3). Catalysed by aldehyde dehydrogenase (NAD+): BCK_01965, BCK_17490, BCK_20715.
- Glycolate <=> Glyoxylate. Glycolate + NADP+ <=> Glyoxylate + NADPH + H+ (R00465, EC 1.1.1.79). Catalysed by glyoxylate/hydroxypyruvate/2-ketogluconate reductase: BCK_10735.
- Glycolate <=> Glyoxylate. Glycolate + Oxygen <=> Glyoxylate + Hydrogen peroxide (R00475, EC 1.1.3.15). Catalysed by glycolate dehydrogenase FAD-linked subunit: BCK_01905; glycolate dehydrogenase iron-sulfur subunit: BCK_01910.
- Glycolate <=> Glyoxylate. Glycolate + Acceptor <=> Glyoxylate + Reduced acceptor (R00476, EC 1.1.99.14). Catalysed by glycolate dehydrogenase FAD-linked subunit: BCK_01905; glycolate dehydrogenase iron-sulfur subunit: BCK_01910.
- Succinate <=> Succinyl-CoA. Succinyl-CoA + Acetate <=> Acetyl-CoA + Succinate (R10343, EC 2.8.3.18). Catalysed by succinyl-CoA:acetate CoA-transferase: BCK_25275.
- (S)-Malate <=> Glyoxylate. (S)-Malate + CoA <=> Acetyl-CoA + H2O + Glyoxylate (R00472, EC 2.3.3.9). Catalysed by malate synthase: BCK_02740.
- Pyruvate <=> Phosphoenolpyruvate. ATP + Pyruvate <=> ADP + Phosphoenolpyruvate (R00200, EC 2.7.1.40). Catalysed by pyruvate kinase: BCK_12230, BCK_18500.
- Phosphonoacetaldehyde <=> Acetaldehyde. Phosphonoacetaldehyde + H2O <=> Acetaldehyde + Orthophosphate (R00747, EC 3.11.1.1). Catalysed by phosphonoacetaldehyde hydrolase: BCK_01760.
